Pathway: Microbial metabolism in diverse environments - Bacillus atrophaeus (part 1 of 2)
KEGG pathway bae01120
Organism: Bacillus atrophaeus (Prokaryotes > Bacteria > Bacilli > Bacillus)
Projected from a reference pathway through KEGG orthologs, so not all of it need apply to this organism.
Class: Pathway map

## Pentose phosphate pathway (Pentose phosphate cycle) (module M00004, complete in this genome)
(1) beta-D-Glucose 6-phosphate <=> D-Glucono-1,5-lactone 6-phosphate. beta-D-Glucose 6-phosphate + NADP+ <=> D-Glucono-1,5-lactone 6-phosphate + NADPH + H+ (R02736, EC 1.1.1.363, 1.1.1.49). Catalysed by glucose-6-phosphate 1-dehydrogenase: BATR1942_10235. Alternatively: beta-D-Glucose 6-phosphate + NAD+ <=> D-Glucono-1,5-lactone 6-phosphate + NADH + H+ (R10907, EC 1.1.1.363). Catalysed by glucose-6-phosphate 1-dehydrogenase: BATR1942_10235.
(2) D-Glucono-1,5-lactone 6-phosphate <=> 6-Phospho-D-gluconate. D-Glucono-1,5-lactone 6-phosphate + H2O <=> 6-Phospho-D-gluconate (R02035, EC 3.1.1.31). Catalysed by 6-phosphogluconolactonase: BATR1942_04190.
(3) 6-Phospho-D-gluconate <=> D-Ribulose 5-phosphate. 6-Phospho-D-gluconate + NADP+ <=> D-Ribulose 5-phosphate + CO2 + NADPH + H+ (R01528, EC 1.1.1.44). Catalysed by 6-phosphogluconate dehydrogenase: BATR1942_10240, BATR1942_18025. Alternatively: 6-Phospho-D-gluconate + NAD+ <=> D-Ribulose 5-phosphate + CO2 + NADH + H+ (R10221, EC 1.1.1.343). Catalysed by 6-phosphogluconate dehydrogenase: BATR1942_10240, BATR1942_18025.
(4) D-Ribulose 5-phosphate <=> D-Xylulose 5-phosphate (R01529, EC 5.1.3.1). Catalysed by ribulose-phosphate 3-epimerase: BATR1942_05690.
(5) From the product of step 3: D-Ribulose 5-phosphate <=> D-Ribose 5-phosphate. D-Ribose 5-phosphate <=> D-Ribulose 5-phosphate (R01056, EC 5.3.1.6). Catalysed by ribose 5-phosphate isomerase B: BATR1942_16420.
(6) D-Ribose 5-phosphate + D-Xylulose 5-phosphate <=> Sedoheptulose 7-phosphate + D-Glyceraldehyde 3-phosphate. Sedoheptulose 7-phosphate + D-Glyceraldehyde 3-phosphate <=> D-Ribose 5-phosphate + D-Xylulose 5-phosphate (R01641, EC 2.2.1.1). Catalysed by transketolase: BATR1942_06975.
(7) Sedoheptulose 7-phosphate + D-Glyceraldehyde 3-phosphate <=> D-Erythrose 4-phosphate + D-Fructose 6-phosphate (R08575, EC 2.2.1.2). Catalysed by transaldolase: BATR1942_16515.
(8) D-Erythrose 4-phosphate + D-Xylulose 5-phosphate <=> D-Fructose 6-phosphate + D-Glyceraldehyde 3-phosphate. D-Fructose 6-phosphate + D-Glyceraldehyde 3-phosphate <=> D-Erythrose 4-phosphate + D-Xylulose 5-phosphate (R01067, EC 2.2.1.1). Catalysed by transketolase: BATR1942_06975.
(9) D-Fructose 6-phosphate <=> alpha-D-Glucose 6-phosphate. alpha-D-Glucose 6-phosphate <=> D-Fructose 6-phosphate (R13199, EC 5.3.1.9). Catalysed by glucose-6-phosphate isomerase: pgi (BATR1942_13520).
(10) alpha-D-Glucose 6-phosphate <=> beta-D-Glucose 6-phosphate (R02739, EC 5.3.1.9). Catalysed by glucose-6-phosphate isomerase: pgi.

## Galacturonate degradation, bacteria, galacturonate => pyruvate + glyceraldehyde-3P (module M00631, complete in this genome)
(1) D-Galacturonate <=> D-Tagaturonate (R01983, EC 5.3.1.12). Catalysed by glucuronate isomerase: BATR1942_03815.
(2) D-Tagaturonate <=> D-Altronate. D-Altronate + NAD+ <=> D-Tagaturonate + NADH + H+ (R02555, EC 1.1.1.58). Catalysed by tagaturonate reductase: BATR1942_03830.
(3) D-Altronate <=> 2-Dehydro-3-deoxy-D-gluconate. D-Altronate <=> 2-Dehydro-3-deoxy-D-gluconate + H2O (R01540, EC 4.2.1.7). Catalysed by altronate hydrolase: BATR1942_03835.
(4) 2-Dehydro-3-deoxy-D-gluconate <=> 2-Dehydro-3-deoxy-6-phospho-D-gluconate. ATP + 2-Dehydro-3-deoxy-D-gluconate <=> ADP + 2-Dehydro-3-deoxy-6-phospho-D-gluconate (R01541, EC 2.7.1.45). Catalysed by 2-dehydro-3-deoxygluconokinase: BATR1942_08910.
(5) 2-Dehydro-3-deoxy-6-phospho-D-gluconate <=> Pyruvate + D-Glyceraldehyde 3-phosphate. 2-Dehydro-3-deoxy-6-phospho-D-gluconate <=> D-Glyceraldehyde 3-phosphate + Pyruvate (R05605, EC 4.1.2.14). Catalysed by 2-dehydro-3-deoxyphosphogluconate aldolase / (4S)-4-hydroxy-2-oxoglutarate aldolase: BATR1942_08905.

## Formaldehyde assimilation, ribulose monophosphate pathway (module M00345, complete in this genome)
(1) D-Ribulose 5-phosphate + Formaldehyde <=> D-arabino-Hex-3-ulose 6-phosphate (R05338, EC 4.1.2.43). Catalysed by 3-hexulose-6-phosphate synthase: BATR1942_20410.
(2) D-arabino-Hex-3-ulose 6-phosphate <=> D-Fructose 6-phosphate (R05339, EC 5.3.1.27). Catalysed by 6-phospho-3-hexuloisomerase: BATR1942_20405.
(3) D-Fructose 6-phosphate <=> D-Fructose 1,6-bisphosphate. ATP + D-Fructose 6-phosphate <=> ADP + D-Fructose 1,6-bisphosphate (R00756, EC 2.7.1.11). Catalysed by 6-phosphofructokinase 1: BATR1942_12380.
(4) D-Fructose 1,6-bisphosphate <=> D-Glyceraldehyde 3-phosphate. D-Fructose 1,6-bisphosphate <=> Glycerone phosphate + D-Glyceraldehyde 3-phosphate (R01068, EC 4.1.2.13). Catalysed by fructose-bisphosphate aldolase, class II: BATR1942_16520.

## Assimilatory sulfate reduction, sulfate => H2S (module M00176, complete in this genome)
(1) Sulfate <=> Adenylyl sulfate. ATP + Sulfate <=> Diphosphate + Adenylyl sulfate (R00529, EC 2.7.7.4). Catalysed by sulfate adenylyltransferase: sat (BATR1942_03095), sat (BATR1942_05590).
(2) Adenylyl sulfate <=> 3'-Phosphoadenylyl sulfate. ATP + Adenylyl sulfate <=> ADP + 3'-Phosphoadenylyl sulfate (R00509, EC 2.7.1.25). Catalysed by adenylylsulfate kinase: BATR1942_03090, BATR1942_05595.
(3) 3'-Phosphoadenylyl sulfate <=> Sulfite. Thioredoxin + 3'-Phosphoadenylyl sulfate <=> Thioredoxin disulfide + Sulfite + Adenosine 3',5'-bisphosphate (R02021, EC 1.8.4.8). Catalysed by phosphoadenosine phosphosulfate reductase: BATR1942_03100, BATR1942_05580.
(4) Sulfite <=> Hydrogen sulfide. Hydrogen sulfide + 3 NADP+ + 3 H2O <=> Sulfite + 3 NADPH + 3 H+ (R00858, EC 1.8.1.2). Catalysed by sulfite reductase (NADPH) flavoprotein alpha-component: BATR1942_14675; sulfite reductase (NADPH) hemoprotein beta-component: BATR1942_14670.

## Assimilatory nitrate reduction, nitrate => ammonia (module M00531, complete in this genome)
(1) Nitrate <=> Nitrite. Nitrite + Acceptor + H2O <=> Nitrate + Reduced acceptor (R00798, EC 1.7.99.-). Catalysed by nitrate reductase / nitrite oxidoreductase, alpha subunit: BATR1942_16600; nitrate reductase / nitrite oxidoreductase, beta subunit: BATR1942_16595; assimilatory nitrate reductase catalytic subunit: BATR1942_20315; nitrate reductase gamma subunit: BATR1942_16585.
(2) Nitrite <=> Ammonia. Ammonia + 3 NAD+ + 2 H2O <=> Nitrite + 3 NADH + 3 H+ (R00787, EC 1.7.1.4). Catalysed by nitrite reductase [NAD(P)H] small subunit: BATR1942_20305; nitrite reductase [NAD(P)H] large subunit: BATR1942_20310, BATR1942_20320. Alternatively: Ammonia + 3 NADP+ + 2 H2O <=> Nitrite + 3 NADPH + 3 H+ (R00789, EC 1.7.1.4). Catalysed by nitrite reductase [NAD(P)H] small subunit: BATR1942_20305; nitrite reductase [NAD(P)H] large subunit: BATR1942_20310, BATR1942_20320.

## Phosphate acetyltransferase-acetate kinase pathway, acetyl-CoA => acetate (module M00579, complete in this genome)
(1) Acetyl-CoA <=> Acetyl phosphate. Acetyl-CoA + Orthophosphate <=> CoA + Acetyl phosphate (R00230, EC 2.3.1.8). Catalysed by phosphate acetyltransferase: eutD (BATR1942_16795).
(2) Acetyl phosphate <=> Acetate. ATP + Acetate <=> ADP + Acetyl phosphate (R00315, EC 2.7.2.1). Catalysed by acetate kinase: BATR1942_12470.

## Reductive pentose phosphate cycle (Calvin cycle) (module M00165, partly present)
(1) CO2 + D-Ribulose 1,5-bisphosphate <=> 3-Phospho-D-glycerate. Reaction R00024. No gene is listed for this step.
(2) 3-Phospho-D-glycerate <=> 3-Phospho-D-glyceroyl phosphate. ATP + 3-Phospho-D-glycerate <=> ADP + 3-Phospho-D-glyceroyl phosphate (R01512, EC 2.7.2.3). Catalysed by phosphoglycerate kinase: pgk (BATR1942_14945).
(3) 3-Phospho-D-glyceroyl phosphate <=> D-Glyceraldehyde 3-phosphate. D-Glyceraldehyde 3-phosphate + Orthophosphate + NAD+ <=> 3-Phospho-D-glyceroyl phosphate + NADH + H+ (R01061, EC 1.2.1.12, 1.2.1.59). Catalysed by glyceraldehyde 3-phosphate dehydrogenase (phosphorylating): BATR1942_14955; glyceraldehyde-3-phosphate dehydrogenase (NAD(P)+) (phosphorylating): BATR1942_12295. Alternatively: D-Glyceraldehyde 3-phosphate + Orthophosphate + NADP+ <=> 3-Phospho-D-glyceroyl phosphate + NADPH + H+ (R01063, EC 1.2.1.59). Catalysed by glyceraldehyde-3-phosphate dehydrogenase (NAD(P)+) (phosphorylating): BATR1942_12295.
(4) D-Glyceraldehyde 3-phosphate <=> Glycerone phosphate (R01015, EC 5.3.1.1). Catalysed by triosephosphate isomerase (TIM): tpiA (BATR1942_14940).
(5) D-Glyceraldehyde 3-phosphate + Glycerone phosphate <=> D-Fructose 1,6-bisphosphate. Reaction R01068 (BATR1942_16520), as in step 4 of module M00345.
(6) D-Fructose 1,6-bisphosphate <=> D-Fructose 6-phosphate. D-Fructose 1,6-bisphosphate + H2O <=> D-Fructose 6-phosphate + Orthophosphate (R00762, EC 3.1.3.11). Catalysed by fructose-1,6-bisphosphatase II: glpX (BATR1942_16505); fructose-1,6-bisphosphatase III: BATR1942_18065.
(7) D-Fructose 6-phosphate + D-Glyceraldehyde 3-phosphate <=> D-Erythrose 4-phosphate + D-Xylulose 5-phosphate. Reaction R01067 (BATR1942_06975), as in step 8 of module M00004.
(8) D-Erythrose 4-phosphate + Glycerone phosphate <=> Sedoheptulose 1,7-bisphosphate. Sedoheptulose 1,7-bisphosphate <=> Glycerone phosphate + D-Erythrose 4-phosphate (R01829, EC 4.1.2.13). Catalysed by fructose-bisphosphate aldolase, class II: BATR1942_16520.
(9) From the product of step 7: D-Erythrose 4-phosphate + D-Fructose 6-phosphate <=> Sedoheptulose 7-phosphate + D-Glyceraldehyde 3-phosphate. Reaction R08575 (BATR1942_16515), as in step 7 of module M00004.
(10) From the product of step 8: Sedoheptulose 1,7-bisphosphate <=> Sedoheptulose 7-phosphate. Reaction R01845. No gene is listed for this step.
(11) Sedoheptulose 7-phosphate + D-Glyceraldehyde 3-phosphate <=> D-Ribose 5-phosphate + D-Xylulose 5-phosphate. Reaction R01641 (BATR1942_06975), as in step 6 of module M00004.
(12) D-Ribose 5-phosphate <=> D-Ribulose 5-phosphate. Reaction R01056 (BATR1942_16420), as in step 5 of module M00004.
(13) From the product of step 11: D-Xylulose 5-phosphate <=> D-Ribulose 5-phosphate. Reaction R01529 (BATR1942_05690), as in step 4 of module M00004.
(14) D-Ribulose 5-phosphate <=> D-Ribulose 1,5-bisphosphate. Reaction R01523. No gene is listed for this step.

## Reductive citrate cycle (Arnon-Buchanan cycle) (module M00173, partly present)
(1) Acetyl-CoA <=> Pyruvate. Reaction R01196 or R10866. No gene is listed for this step.
(2) Pyruvate <=> Phosphoenolpyruvate. Reaction R00199 or R00206. No gene is listed for this step.
(3) Phosphoenolpyruvate <=> Oxaloacetate. Reaction R00345. No gene is listed for this step.
- Alternative to steps 2-3: Pyruvate <=> Oxaloacetate. ATP + Pyruvate + HCO3- <=> ADP + Orthophosphate + Oxaloacetate (R00344, EC 6.4.1.1). Catalysed by pyruvate carboxylase: BATR1942_05205.
(4) Oxaloacetate <=> (S)-Malate. (S)-Malate + NAD+ <=> Oxaloacetate + NADH + H+ (R00342, EC 1.1.1.37). Catalysed by malate dehydrogenase: BATR1942_12345.
(5) (S)-Malate <=> Fumarate. (S)-Malate <=> Fumarate + H2O (R01082, EC 4.2.1.2). Catalysed by fumarate hydratase, class II: fumC (BATR1942_14435).
(6) Fumarate <=> Succinate. Quinone + Succinate <=> Hydroquinone + Fumarate (R02164, EC 1.3.5.1). Catalysed by succinate dehydrogenase flavoprotein subunit: sdhA (BATR1942_11985); succinate dehydrogenase iron-sulfur subunit: sdhB (BATR1942_11980); succinate dehydrogenase cytochrome b subunit: BATR1942_11990.
(7) Succinate <=> Succinyl-CoA. ATP + Succinate + CoA <=> ADP + Orthophosphate + Succinyl-CoA (R00405, EC 6.2.1.5). Catalysed by succinyl-CoA synthetase alpha subunit: BATR1942_05845; succinyl-CoA synthetase beta subunit: sucC (BATR1942_05840).
(8) Succinyl-CoA <=> 2-Oxoglutarate. Reaction R01197. No gene is listed for this step.
(9) 2-Oxoglutarate <=> Isocitrate. Isocitrate + NADP+ <=> 2-Oxoglutarate + CO2 + NADPH + H+ (R00267, EC 1.1.1.42). Catalysed by isocitrate dehydrogenase: BATR1942_12350.
(10) Isocitrate <=> cis-Aconitate. Isocitrate <=> cis-Aconitate + H2O (R01900, EC 4.2.1.3). Catalysed by aconitate hydratase: BATR1942_07030.
(11) cis-Aconitate <=> Citrate. Citrate <=> cis-Aconitate + H2O (R01325, EC 4.2.1.3). Catalysed by aconitate hydratase: BATR1942_07030.
(12) Citrate <=> (3S)-Citryl-CoA. Reaction R01322. No gene is listed for this step.
(13) (3S)-Citryl-CoA <=> Oxaloacetate + Acetyl-CoA. Reaction R00354. No gene is listed for this step.

## Coenzyme M biosynthesis (module M00358, partly present)
(1) Phosphoenolpyruvate <=> (2R)-O-Phospho-3-sulfolactate. (2R)-O-Phospho-3-sulfolactate <=> Sulfite + Phosphoenolpyruvate (R07476, EC 4.4.1.19). Catalysed by phosphosulfolactate synthase: BATR1942_03110.
(2) (2R)-O-Phospho-3-sulfolactate <=> (2R)-3-Sulfolactate. (2R)-O-Phospho-3-sulfolactate + H2O <=> (2R)-3-Sulfolactate + Orthophosphate (R05789, EC 3.1.3.71). Catalysed by 2-phosphosulfolactate phosphatase: BATR1942_03105.
(3) (2R)-3-Sulfolactate <=> 3-Sulfopyruvate. (2R)-3-Sulfolactate + NAD+ <=> 3-Sulfopyruvate + NADH + H+ (R07136, EC 1.1.1.37). Catalysed by malate dehydrogenase: BATR1942_12345.
(4) 3-Sulfopyruvate <=> Sulfoacetaldehyde. Reaction R05774. No gene is listed for this step.
(5) Sulfoacetaldehyde <=> Coenzyme M. Reaction R09153. No gene is listed for this step.

## Further reactions
- Acetyl-CoA <=> Malonyl-CoA. ATP + Acetyl-CoA + HCO3- <=> ADP + Orthophosphate + Malonyl-CoA (R00742, EC 6.4.1.2). Catalysed by acetyl-CoA carboxylase, biotin carboxylase subunit: BATR1942_07175, BATR1942_10485; acetyl-CoA carboxylase carboxyl transferase subunit alpha: BATR1942_12385; acetyl-CoA carboxylase carboxyl transferase subunit beta: BATR1942_12390; acetyl-CoA carboxylase biotin carboxyl carrier protein: BATR1942_07170, BATR1942_10490.
- Propenoyl-CoA <=> Propanoyl-CoA. Propanoyl-CoA + NADP+ <=> Propenoyl-CoA + NADPH + H+ (R00919, EC 1.3.1.-). Catalysed by acrylyl-CoA reductase (NADPH): BATR1942_02770.
- Propanoyl-CoA <=> (S)-Methylmalonyl-CoA. ATP + Propanoyl-CoA + HCO3- <=> ADP + Orthophosphate + (S)-Methylmalonyl-CoA (R01859, EC 6.4.1.3). Catalysed by propionyl-CoA carboxylase beta subunit: BATR1942_10270.
- (S)-Methylmalonyl-CoA <=> (R)-Methylmalonyl-CoA. (R)-Methylmalonyl-CoA <=> (S)-Methylmalonyl-CoA (R02765, EC 5.1.99.1). Catalysed by methylmalonyl-CoA/ethylmalonyl-CoA epimerase: BATR1942_10275, BATR1942_17580.
- Crotonoyl-CoA <=> (S)-3-Hydroxybutanoyl-CoA. (S)-3-Hydroxybutanoyl-CoA <=> Crotonoyl-CoA + H2O (R03026, EC 4.2.1.17). Catalysed by enoyl-CoA hydratase: BATR1942_02825, BATR1942_12030.
- (S)-3-Hydroxybutanoyl-CoA <=> Acetoacetyl-CoA. (S)-3-Hydroxybutanoyl-CoA + NAD+ <=> Acetoacetyl-CoA + NADH + H+ (R01975, EC 1.1.1.35). Catalysed by 3-hydroxyacyl-CoA dehydrogenase: BATR1942_14340.
- Acetoacetyl-CoA <=> Acetyl-CoA. 2 Acetyl-CoA <=> CoA + Acetoacetyl-CoA (R00238, EC 2.3.1.16, 2.3.1.9). Catalysed by acetyl-CoA C-acetyltransferase: BATR1942_10390; acetyl-CoA acyltransferase: BATR1942_14335.
- Catechol <=> 2-Hydroxymuconate semialdehyde. Catechol + Oxygen <=> 2-Hydroxymuconate semialdehyde (R00816, EC 1.13.11.2). Catalysed by catechol 2,3-dioxygenase: BATR1942_01735.
- 2-Hydroxymuconate <=> gamma-Oxalocrotonate (R03966, EC 5.3.2.6). Catalysed by 4-oxalocrotonate tautomerase: BATR1942_16735.
- 4-Methylcatechol <=> 2-Hydroxy-5-methyl-cis,cis-muconic semialdehyde. 4-Methylcatechol + Oxygen <=> 2-Hydroxy-5-methyl-cis,cis-muconic semialdehyde (R05295, EC 1.13.11.2). Catalysed by catechol 2,3-dioxygenase: BATR1942_01735.
- 2-Hydroxy-5-methyl-cis,cis-muconate <=> 2-Oxo-5-methyl-cis-muconate (R05389, EC 5.3.2.6). Catalysed by 4-oxalocrotonate tautomerase: BATR1942_16735.
- (2S)-Ethylmalonyl-CoA <=> (2R)-Ethylmalonyl-CoA (R09979, EC 5.1.99.1). Catalysed by methylmalonyl-CoA/ethylmalonyl-CoA epimerase: BATR1942_10275, BATR1942_17580.
- Oxaloacetate + Acetyl-CoA <=> Citrate. Citrate + CoA <=> Acetyl-CoA + H2O + Oxaloacetate (R00351, EC 2.3.3.1). Catalysed by citrate synthase: BATR1942_02320, BATR1942_10375, BATR1942_12355.
- Isocitrate <=> Oxalosuccinate. Isocitrate + NADP+ <=> Oxalosuccinate + NADPH + H+ (R01899, EC 1.1.1.42). Catalysed by isocitrate dehydrogenase: BATR1942_12350.
- Oxalosuccinate <=> 2-Oxoglutarate. Oxalosuccinate <=> 2-Oxoglutarate + CO2 (R00268, EC 1.1.1.42). Catalysed by isocitrate dehydrogenase: BATR1942_12350.
- 2-Oxoglutarate <=> L-Glutamate. L-Glutamate + NADP+ + H2O <=> 2-Oxoglutarate + Ammonia + NADPH + H+ (R00248, EC 1.4.1.13, 1.4.1.4). Catalysed by glutamate dehydrogenase (NADP+): BATR1942_19785; glutamate synthase (NADPH) large chain: BATR1942_07315; glutamate synthase (NADPH) small chain: gltD (BATR1942_07310).
- 5-Aminopentanoate <=> 5-Oxopentanoate. 5-Aminopentanoate + 2-Oxoglutarate <=> 5-Oxopentanoate + L-Glutamate (R02274, EC 2.6.1.48). Catalysed by 4-aminobutyrate aminotransferase / (S)-3-amino-2-methylpropionate transaminase / 5-aminovalerate transaminase: BATR1942_20660.
- 5-Oxopentanoate <=> Glutarate. 5-Oxopentanoate + NAD+ + H2O <=> Glutarate + NADH + H+ (R02401, EC 1.2.1.20). Catalysed by succinate-semialdehyde dehydrogenase / glutarate-semialdehyde dehydrogenase: BATR1942_20665.
- Glycine <=> L-Serine. 5,10-Methylenetetrahydrofolate + Glycine + H2O <=> Tetrahydrofolate + L-Serine (R00945, EC 2.1.2.1). Catalysed by glycine hydroxymethyltransferase: glyA (BATR1942_16410).
- Hydroxypyruvate <=> D-Glycerate. D-Glycerate + NAD+ <=> Hydroxypyruvate + NADH + H+ (R01388, EC 1.1.1.81). Catalysed by glyoxylate/hydroxypyruvate/2-ketogluconate reductase: BATR1942_15240.
- D-Glycerate <=> 2-Phospho-D-glycerate. D-Glycerate + ATP <=> 2-Phospho-D-glycerate + ADP (R08572, EC 2.7.1.165). Catalysed by glycerate 2-kinase: BATR1942_17990.
- 2-Phospho-D-glycerate <=> Phosphoenolpyruvate. 2-Phospho-D-glycerate <=> Phosphoenolpyruvate + H2O (R00658, EC 4.2.1.11). Catalysed by enolase 1/2/3: eno (BATR1942_14930).
- (3S)-3-Hydroxyadipyl-CoA <=> 3-Oxoadipyl-CoA. (3S)-3-Hydroxyadipyl-CoA + NAD+ <=> 3-Oxoadipyl-CoA + NADH + H+ (R06941, EC 1.1.1.157). Catalysed by 3-hydroxybutyryl-CoA dehydrogenase: BATR1942_10385.
- 3-Oxoadipyl-CoA <=> Succinyl-CoA. Succinyl-CoA + Acetyl-CoA <=> CoA + 3-Oxoadipyl-CoA (R00829, EC 2.3.1.16). Catalysed by acetyl-CoA acyltransferase: BATR1942_14335.
- Acetate <=> Acetyl-CoA. ATP + Acetate + CoA <=> AMP + Diphosphate + Acetyl-CoA (R00235, EC 6.2.1.1). Catalysed by acetyl-CoA synthetase: BATR1942_12515, BATR1942_12650.
- 10-Formyltetrahydrofolate <=> 5,10-Methenyltetrahydrofolate. 5,10-Methenyltetrahydrofolate + H2O <=> 10-Formyltetrahydrofolate + H+ (R01655, EC 3.5.4.9). Catalysed by methylenetetrahydrofolate dehydrogenase (NADP+) / methenyltetrahydrofolate cyclohydrolase: BATR1942_10465.
- 5,10-Methenyltetrahydrofolate <=> 5,10-Methylenetetrahydrofolate. 5,10-Methylenetetrahydrofolate + NADP+ <=> 5,10-Methenyltetrahydrofolate + NADPH (R01220, EC 1.5.1.5). Catalysed by methylenetetrahydrofolate dehydrogenase (NADP+) / methenyltetrahydrofolate cyclohydrolase: BATR1942_10465.
- 5,10-Methylenetetrahydrofolate <=> 5-Methyltetrahydrofolate. 5-Methyltetrahydrofolate + NAD+ <=> 5,10-Methylenetetrahydrofolate + NADH + H+ (R07168, EC 1.5.1.54). Catalysed by methionine synthase / methylenetetrahydrofolate reductase (NADH): BATR1942_03140.
- L-Aspartate <=> 4-Phospho-L-aspartate. ATP + L-Aspartate <=> ADP + 4-Phospho-L-aspartate (R00480, EC 2.7.2.4). Catalysed by aspartate kinase: BATR1942_06185, BATR1942_12000, BATR1942_20595.
- 4-Phospho-L-aspartate <=> L-Aspartate 4-semialdehyde. L-Aspartate 4-semialdehyde + Orthophosphate + NADP+ <=> 4-Phospho-L-aspartate + NADPH + H+ (R02291, EC 1.2.1.11). Catalysed by aspartate-semialdehyde dehydrogenase: BATR1942_06180.
- Ascorbate <=> L-Ascorbate 6-phosphate. Protein N(pi)-phospho-L-histidine + Ascorbate <=> Protein histidine + L-Ascorbate 6-phosphate (R07671, EC 2.7.1.194). Catalysed by ascorbate PTS system EIIB component: BATR1942_15940; ascorbate PTS system EIIC component: ulaA (BATR1942_15945).
- L-Ribulose 5-phosphate <=> D-Xylulose 5-phosphate (R05850, EC 5.1.3.4). Catalysed by L-ribulose-5-phosphate 4-epimerase: BATR1942_12150.
- 3-Oxopropanoate <=> Acetyl-CoA. 3-Oxopropanoate + CoA + NAD+ <=> Acetyl-CoA + CO2 + NADH + H+ (R00705, EC 1.2.1.18, 1.2.1.27). Catalysed by malonate-semialdehyde dehydrogenase (acetylating) / methylmalonate-semialdehyde dehydrogenase: BATR1942_02820, BATR1942_17890.
- 3-Oxopropanoate <=> Acetyl-CoA. 3-Oxopropanoate + CoA + NADP+ <=> Acetyl-CoA + CO2 + NADPH + H+ (R00706, EC 1.2.1.18). Catalysed by malonate-semialdehyde dehydrogenase (acetylating) / methylmalonate-semialdehyde dehydrogenase: BATR1942_02820, BATR1942_17890.
- Oxaloacetate <=> Phosphoenolpyruvate. ATP + Oxaloacetate <=> ADP + Phosphoenolpyruvate + CO2 (R00341, EC 4.1.1.49). Catalysed by phosphoenolpyruvate carboxykinase (ATP): BATR1942_13065.
- Nitrate <=> Nitrite. Nitrate + Hydroquinone <=> Nitrite + Quinone + H2O (R09497, EC 1.7.5.1). Catalysed by nitrate reductase / nitrite oxidoreductase, alpha subunit: BATR1942_16600; nitrate reductase / nitrite oxidoreductase, beta subunit: BATR1942_16595; nitrate reductase gamma subunit: BATR1942_16585.
- 2-Methylcitrate <=> (Z)-But-2-ene-1,2,3-tricarboxylate. 2-Methylcitrate <=> (Z)-But-2-ene-1,2,3-tricarboxylate + H2O (R04424, EC 4.2.1.79). Catalysed by 2-methylcitrate dehydratase: prpD (BATR1942_10370).
- Acetaldehyde <=> Acetate. Acetaldehyde + NAD+ + H2O <=> Acetate + NADH + H+ (R00710, EC 1.2.1.3). Catalysed by aldehyde dehydrogenase (NAD+): BATR1942_08325, BATR1942_16875, BATR1942_17945.
- Glycolate <=> Glyoxylate. Glycolate + NADP+ <=> Glyoxylate + NADPH + H+ (R00465, EC 1.1.1.79). Catalysed by glyoxylate/hydroxypyruvate/2-ketogluconate reductase: BATR1942_15240.
- Glycolate <=> Glyoxylate. Glycolate + Oxygen <=> Glyoxylate + Hydrogen peroxide (R00475, EC 1.1.3.15). Catalysed by glycolate dehydrogenase FAD-linked subunit: BATR1942_12100; glycolate dehydrogenase iron-sulfur subunit: BATR1942_12105.
- Glycolate <=> Glyoxylate. Glycolate + Acceptor <=> Glyoxylate + Reduced acceptor (R00476, EC 1.1.99.14). Catalysed by glycolate dehydrogenase FAD-linked subunit: BATR1942_12100; glycolate dehydrogenase iron-sulfur subunit: BATR1942_12105.
- Pyruvate <=> Phosphoenolpyruvate. ATP + Pyruvate <=> ADP + Phosphoenolpyruvate (R00200, EC 2.7.1.40). Catalysed by pyruvate kinase: BATR1942_12375.
- Pyruvate <=> Acetyl-CoA. Pyruvate + CoA + NAD+ <=> Acetyl-CoA + CO2 + NADH + H+ (R00209, EC 1.2.1.104). Catalysed by pyruvate dehydrogenase E1 component subunit alpha: BATR1942_05060; pyruvate dehydrogenase E1 component subunit beta: BATR1942_05065; dihydrolipoyl dehydrogenase: acoL (BATR1942_01655), BATR1942_05075, BATR1942_10335; pyruvate dehydrogenase E2 component (dihydrolipoyllysine-residue acetyltransferase): BATR1942_01650, BATR1942_05070.
- Succinate semialdehyde <=> Succinate. Succinate semialdehyde + NAD+ + H2O <=> Succinate + NADH + H+ (R00713, EC 1.2.1.16). Catalysed by succinate-semialdehyde dehydrogenase / glutarate-semialdehyde dehydrogenase: BATR1942_20665.
- Succinate semialdehyde <=> Succinate. Succinate semialdehyde + NADP+ + H2O <=> Succinate + NADPH + H+ (R00714, EC 1.2.1.16, 1.2.1.79). Catalysed by succinate-semialdehyde dehydrogenase / glutarate-semialdehyde dehydrogenase: BATR1942_20665.
- (S)-3-Hydroxybutanoyl-CoA <=> Acetoacetyl-CoA. (S)-3-Hydroxybutanoyl-CoA + NADP+ <=> Acetoacetyl-CoA + NADPH + H+ (R01976, EC 1.1.1.157). Catalysed by 3-hydroxybutyryl-CoA dehydrogenase: BATR1942_10385.
- L-Glutamate <=> L-Glutamine. 2 L-Glutamate + NADP+ <=> L-Glutamine + 2-Oxoglutarate + NADPH + H+ (R00114, EC 1.4.1.13). Catalysed by glutamate synthase (NADPH) large chain: BATR1942_07315; glutamate synthase (NADPH) small chain: gltD.
